Triacylglycerol Degradation TG(18:1(9Z)/18:3(9Z,12Z,15Z)/18:0) (SMP0012829, PW013692)

Organism: Arabidopsis thaliana
Category: Metabolite Pathway / Metabolic

Summary:
In higher plants, the primary seed storage reserve is triacylglycerol rather than carbohydrates. Thus, triacylglycerol degradation is an important pathway from which plants obtain energy for growth. First, triacylglycerol lipase, an enzyme localized to the oil body (storage vacuole) membrane, catalyzes the conversion of a triglyceride into a 1,2-diglyceride. Second, the predicted enzyme diglyceride lipase (coloured orange in the image) is theorized to catalyze the conversion of a 1,2-diglyceride iinto a 2-acylglycerol. Third, a 2-acylglycerol is spontaneously converted into a 1-monoglyceride. Fourth, acylhydrolase catalyzes the conversion of a 1-monoglyceride into glycerol. Fifth, glycerol kinase catalyzes the conversion of glycerol into glycerol 3-phosphate. Sixth, glycerol-3-phosphate dehydrogenase (coloured dark green in the image), localized to the mitochondrial inner membrane, catalyzes the conversion of glycerol 3-phosphate into glycerone phosphate.

Steps:
1. Water + TG(18:1(9Z)/18:3(9Z,12Z,15Z)/18:0) => Stearic acid + Hydrogen Ion + DG(18:1(9Z)/18:3(9Z,12Z,15Z)/0:0); catalyst: triacylglycerol lipase (SDP1); EC 3.1.1.3
2. Water + DG(18:1(9Z)/18:3(9Z,12Z,15Z)/0:0) => MG(0:0/18:3(9Z,12Z,15Z)/0:0) + Oleic acid + Hydrogen Ion; catalyst: diglyceride lipase (?); EC 3.1.1.34/3.1.1.79
3. MG(0:0/18:3(9Z,12Z,15Z)/0:0) => MG(18:3(9Z,12Z,15Z)/0:0/0:0); spontaneous
4. Water + MG(18:3(9Z,12Z,15Z)/0:0/0:0) => Glycerol + Alpha-Linolenic acid + Hydrogen Ion; catalyst: acylhydrolase (DSEL); EC 3.1.1.23
5. Glycerol + Adenosine triphosphate <=> Adenosine diphosphate + Hydrogen Ion + Glycerol 3-phosphate; catalyst: glycerol kinase (NHO1); EC 2.7.1.30
6. Transport: Glycerol 3-phosphate [Cytosol] => Glycerol 3-phosphate [Mitochondrial Inner Membrane]; transporter: glycerol 3-phosphate transporter (?)
7. Glycerol 3-phosphate + an electron-transfer quinone => Glycerone phosphate + electron-transfer quinol; catalyst: glycerol-3-phosphate dehydrogenase (SDP6); EC 1.1.5.3

Linked pathways:
diacylglycerol and triacylglycerol biosynthesis via TG(18:1(9Z)/18:3(9Z,12Z,15Z)/18:0)

Proteins:
glycerol kinase (NHO1, Q9M8L4); acylhydrolase (DSEL, O49523); glycerol 3-phosphate transporter (?, Z0Z000); glycerol-3-phosphate dehydrogenase (SDP6, Q9SS48); diglyceride lipase (?, Z0Z000); triacylglycerol lipase (SDP1, Q9LZA6)

Metabolites:
Adenosine diphosphate; Adenosine triphosphate; Alpha-Linolenic acid; DG(18:1(9Z)/18:3(9Z,12Z,15Z)/0:0); Glycerol; Glycerol 3-phosphate; Glycerone phosphate; Hydrogen Ion; MG(0:0/18:3(9Z,12Z,15Z)/0:0); MG(18:3(9Z,12Z,15Z)/0:0/0:0); Oleic acid; Stearic acid; TG(18:1(9Z)/18:3(9Z,12Z,15Z)/18:0); Water; an electron-transfer quinone; electron-transfer quinol

References:
PMID 22303259, PMID 21477884, PMID 14756771, PMID 12586344, PMID 11130712, PMID 27862469, PMID 11130713